One subsystem of Path2Models BMID000000142157, a genome-scale metabolic model of Corynebacterium pseudotuberculosis PAT10: 11 reactions and 6 genes.
The model assigns no subsystems; reactions are grouped by the KEGG pathway of their KEGG reaction, so a group may be only a fragment of its pathway. Arrows are two-way because the pipeline did not curate directions.

- H(+) + ATP + flavin mononucleotide ⇌ diphosphate(3-) + FAD in the intracellular. ATP:FMN adenylyltransferase (EC 2.7.7.2), encoded by CpPAT10_1268.
- 3 H2O + GTP ⇌ 2 H(+) + diphosphate(3-) + formate + 2,5-diamino-4-hydroxy-6-(5-phosphonatoribosylamino)pyrimidine(3-) in the intracellular. GTP 7,8-8,9-dihydrolase (diphosphate-forming) (EC 3.5.4.25), encoded by CpPAT10_1112.
- H(+) + H2O + 2,5-diamino-4-hydroxy-6-(5-phosphonatoribosylamino)pyrimidine(3-) ⇌ NH4(+) + 5-amino-6-(5-phospho-D-ribosylamino)uracil in the intracellular. 2,5-Diamino-6-hydroxy-4-(5-phosphoribosylamino)-pyrimidine 2-aminohydrolase (EC 3.5.4.26), encoded by CpPAT10_1114.
- H(+) + 5-amino-6-(5-phospho-D-ribosylamino)uracil + NADPH ⇌ 5-amino-6-(5-phospho-D-ribitylamino)uracil + NADP(+) in the intracellular. 5-amino-6-(5-phosphoribitylamino)uracil:NADP+ 1'-oxidoreductase (EC 1.1.1.193), encoded by CpPAT10_1114.
- 2 H(+) + flavin mononucleotide + NADPH ⇌ FMNH2 + NADP(+) in the intracellular. FMNH2:NADP+ oxidoreductase (EC 1.5.1.-, 1.5.1.29, 1.5.1.38, 1.5.1.39), encoded by CpPAT10_1233.
- 2 H(+) + NADH(2-) + flavin mononucleotide ⇌ FMNH2 + NAD(+) in the intracellular. FMNH2:NAD+ oxidoreductase (EC 1.5.1.-, 1.5.1.29, 1.5.1.39, 1.5.1.41, 1.5.1.42), encoded by CpPAT10_1233.
- H(+) + 1-deoxy-L-glycero-tetrulose 4-phosphate + formate ⇌ D-ribulose 5-phosphate(2-) in the intracellular. D-ribulose 5-phosphate formate-lyase (L-3,4-dihydroxybutan-2-one 4-phosphate-forming) (EC 4.1.99.12), encoded by CpPAT10_1112.
- H(+) + flavin mononucleotide + ADP ⇌ riboflavin + ATP in the intracellular. ATP:riboflavin 5'-phosphotransferase (EC 2.7.1.26), encoded by CpPAT10_1268.
- H(+) + riboflavin + 5-amino-6-(D-ribitylamino)uracil ⇌ H(+) + 2 6,7-dimethyl-8-(1-D-ribityl)lumazine in the intracellular. 6,7-Dimethyl-8-(1-D-ribityl)lumazine:6,7-dimethyl-8-(1-D-ribityl)lumazine 2,3-butanediyltransferase (EC 2.5.1.9), encoded by CpPAT10_1113.
- H(+) + 6,7-dimethyl-8-(1-D-ribityl)lumazine + 2 H2O + phosphate ⇌ H(+) + 1-deoxy-L-glycero-tetrulose 4-phosphate + 5-amino-6-(D-ribitylamino)uracil in the intracellular. 5-amino-6-(D-ribitylamino)uracil butanedionetransferase (EC 2.5.1.78, 2.5.1.9), encoded by CpPAT10_1111.
- H(+) + CDP + flavin mononucleotide ⇌ riboflavin + CTP(3-) in the intracellular. CTP:riboflavin 5'-phosphotransferase (EC 2.7.1.161), encoded by CpPAT10_1268.

Genes: CpPAT10_1112, CpPAT10_1268, CpPAT10_1114, CpPAT10_1111, CpPAT10_1113, CpPAT10_1233

Subsystem: Riboflavin metabolism